# Pantothenate and CoA biosynthesis - Sphingopyxis sp. YF1
KEGG pathway spyf00770
Organism: Sphingopyxis sp. YF1 (Prokaryotes > Bacteria > Alphaproteobacteria > Sphingopyxis)
The steps and any description are KEGG's general ones. This genome's genes are matched to them by orthology.
Class: Metabolism > Metabolism of cofactors and vitamins

Coenzyme A biosynthesis, pantothenate => CoA (module M00120, complete in this genome)
(1) Pantothenate => D-4'-Phosphopantothenate. ATP + Pantothenate <=> ADP + D-4'-Phosphopantothenate (R03018, EC 2.7.1.33). Catalysed by type III pantothenate kinase: EAO27_07870.
(2) D-4'-Phosphopantothenate => (R)-4'-Phosphopantothenoyl-L-cysteine. CTP + D-4'-Phosphopantothenate + L-Cysteine <=> CMP + Diphosphate + (R)-4'-Phosphopantothenoyl-L-cysteine (R04231, EC 6.3.2.5). Catalysed by phosphopantothenoylcysteine decarboxylase / phosphopantothenate---cysteine ligase: coaBC (EAO27_20560).
(3) (R)-4'-Phosphopantothenoyl-L-cysteine => Pantetheine 4'-phosphate. (R)-4'-Phosphopantothenoyl-L-cysteine <=> Pantetheine 4'-phosphate + CO2 (R03269, EC 4.1.1.36). Catalysed by phosphopantothenoylcysteine decarboxylase / phosphopantothenate---cysteine ligase: coaBC.
(4) Pantetheine 4'-phosphate <=> Dephospho-CoA. ATP + Pantetheine 4'-phosphate <=> Diphosphate + Dephospho-CoA (R03035, EC 2.7.7.3). Catalysed by pantetheine-phosphate adenylyltransferase: EAO27_02480.
(5) Dephospho-CoA => CoA. ATP + Dephospho-CoA <=> ADP + CoA (R00130, EC 2.7.1.24). Catalysed by dephospho-CoA kinase: coaE (EAO27_17915).

Pantothenate biosynthesis, valine/L-aspartate => pantothenate (module M00119, partly present)
(1) L-Valine <=> 3-Methyl-2-oxobutanoic acid. L-Valine + 2-Oxoglutarate <=> 3-Methyl-2-oxobutanoic acid + L-Glutamate (R01214, EC 2.6.1.42). Catalysed by branched-chain amino acid aminotransferase: EAO27_14300.
(2) 3-Methyl-2-oxobutanoic acid => 2-Dehydropantoate. 5,10-Methylenetetrahydrofolate + 3-Methyl-2-oxobutanoic acid + H2O <=> Tetrahydrofolate + 2-Dehydropantoate (R01226, EC 2.1.2.11). Catalysed by 3-methyl-2-oxobutanoate hydroxymethyltransferase: panB (EAO27_02400).
(3) 2-Dehydropantoate <=> (R)-Pantoate. Reaction R02472. No gene is listed for this step.
(4) New starting compound: L-Aspartate => beta-Alanine. Reaction R00489. No gene is listed for this step.
(5) (R)-Pantoate + beta-Alanine => Pantothenate. ATP + (R)-Pantoate + beta-Alanine <=> AMP + Diphosphate + Pantothenate (R02473, EC 6.3.2.1). Catalysed by pantoate--beta-alanine ligase: EAO27_17050.

Further reactions
- 3-Aminopropanal => beta-Alanine. 3-Aminopropanal + NAD+ + H2O <=> beta-Alanine + NADH + H+ (R00904, EC 1.2.1.3). Catalysed by aldehyde dehydrogenase (NAD+): EAO27_09260, EAO27_09425, EAO27_13075, EAO27_15325.
- Pantetheine 4'-phosphate <=> Dephospho-CoA. Dephospho-CoA + H2O <=> Pantetheine 4'-phosphate + AMP (R03036, EC 3.6.1.9). Catalysed by nucleoside triphosphate diphosphatase: EAO27_08320.
- CoA + Apo-[acyl-carrier protein] => Acyl-carrier protein + Adenosine 3',5'-bisphosphate. CoA + Apo-[acyl-carrier protein] <=> Adenosine 3',5'-bisphosphate + Acyl-carrier protein (R01625, EC 2.7.8.7). Catalysed by holo-[acyl-carrier protein] synthase: EAO27_04525.
- Pyruvate => (S)-2-Acetolactate. (S)-2-Acetolactate + CO2 <=> 2 Pyruvate (R00226, EC 2.2.1.6). Catalysed by acetolactate synthase I/II/III large subunit: ilvB (EAO27_10365), EAO27_10925, EAO27_12000; acetolactate synthase I/III small subunit: ilvN (EAO27_10370).
- (S)-2-Acetolactate => (R)-2,3-Dihydroxy-3-methylbutanoate. (R)-2,3-Dihydroxy-3-methylbutanoate + NADP+ <=> (S)-2-Acetolactate + NADPH + H+ (R04439, EC 1.1.1.86). Catalysed by ketol-acid reductoisomerase: ilvC (EAO27_10375).
- (R)-2,3-Dihydroxy-3-methylbutanoate => 3-Methyl-2-oxobutanoic acid. (R)-2,3-Dihydroxy-3-methylbutanoate <=> 3-Methyl-2-oxobutanoic acid + H2O (R04441, EC 4.2.1.9). Catalysed by dihydroxy-acid dehydratase: EAO27_10410.
- Pantetheine => Pantetheine 4'-phosphate. ATP + Pantetheine <=> ADP + Pantetheine 4'-phosphate (R02971, EC 2.7.1.33). Catalysed by type III pantothenate kinase: EAO27_07870.
- N-((R)-Pantothenoyl)-L-cysteine => (R)-4'-Phosphopantothenoyl-L-cysteine. ATP + N-((R)-Pantothenoyl)-L-cysteine <=> ADP + (R)-4'-Phosphopantothenoyl-L-cysteine (R04391, EC 2.7.1.33). Catalysed by type III pantothenate kinase: EAO27_07870.

Modules complete in this genome
- Valine/isoleucine biosynthesis, pyruvate => valine / 2-oxobutanoate => isoleucine (M00019)
- Coenzyme A biosynthesis, pantothenate => CoA (M00120)
